A KEGG organism pathway
Organism: Colwellia sp. PAMC 20917 (Prokaryotes > Bacteria > other Gammaproteobacteria > Colwellia)
Genes are placed on KEGG's reference pathway by orthology. The organism may not use every step.

## Reactions
  3-Hydroxy-3-(4-methylpent-3-en-1-yl)glutaryl-CoA => 7-Methyl-3-oxo-6-octenoyl-CoA. 3-Hydroxy-3-(4-methylpent-3-en-1-yl)glutaryl-CoA <=> 7-Methyl-3-oxo-6-octenoyl-CoA + Acetate (R08090, EC 4.1.3.4). Catalysed by hydroxymethylglutaryl-CoA lyase: A3Q34_16555.
  7-Methyl-3-oxo-6-octenoyl-CoA => 5-Methylhex-4-enoyl-CoA. 7-Methyl-3-oxo-6-octenoyl-CoA + CoA <=> 5-Methylhex-4-enoyl-CoA + Acetyl-CoA (R08091, EC 2.3.1.16). Catalysed by acetyl-CoA acyltransferase: fadA (A3Q34_08215), A3Q34_14945, A3Q34_19640.
  (2E)-5-Methylhexa-2,4-dienoyl-CoA => 3-Hydroxy-5-methylhex-4-enoyl-CoA. (2E)-5-Methylhexa-2,4-dienoyl-CoA + H2O <=> 3-Hydroxy-5-methylhex-4-enoyl-CoA (R08093, EC 4.2.1.17). Catalysed by 3-hydroxyacyl-CoA dehydrogenase / enoyl-CoA hydratase / 3-hydroxybutyryl-CoA epimerase: fadJ (A3Q34_14950); 3-hydroxyacyl-CoA dehydrogenase / enoyl-CoA hydratase / 3-hydroxybutyryl-CoA epimerase / enoyl-CoA isomerase: fadB (A3Q34_08220).
  3-Hydroxy-5-methylhex-4-enoyl-CoA => 5-Methyl-3-oxo-4-hexenoyl-CoA. 3-Hydroxy-5-methylhex-4-enoyl-CoA + NAD+ <=> 5-Methyl-3-oxo-4-hexenoyl-CoA + NADH + H+ (R08094, EC 1.1.1.35). Catalysed by 3-hydroxyacyl-CoA dehydrogenase / enoyl-CoA hydratase / 3-hydroxybutyryl-CoA epimerase: fadJ; 3-hydroxyacyl-CoA dehydrogenase / enoyl-CoA hydratase / 3-hydroxybutyryl-CoA epimerase / enoyl-CoA isomerase: fadB.
  5-Methyl-3-oxo-4-hexenoyl-CoA => 3-Methylcrotonyl-CoA. 5-Methyl-3-oxo-4-hexenoyl-CoA + CoA <=> 3-Methylcrotonyl-CoA + Acetyl-CoA (R08095, EC 2.3.1.16). Catalysed by acetyl-CoA acyltransferase: fadA, A3Q34_14945, A3Q34_19640.
  cis-2-Methyl-5-isopropylhexa-2,5-dienoyl-CoA => 3-Hydroxy-2,6-dimethyl-5-methylene-heptanoyl-CoA. cis-2-Methyl-5-isopropylhexa-2,5-dienoyl-CoA + H2O <=> 3-Hydroxy-2,6-dimethyl-5-methylene-heptanoyl-CoA (R06411, EC 4.2.1.17). Catalysed by 3-hydroxyacyl-CoA dehydrogenase / enoyl-CoA hydratase / 3-hydroxybutyryl-CoA epimerase: fadJ; 3-hydroxyacyl-CoA dehydrogenase / enoyl-CoA hydratase / 3-hydroxybutyryl-CoA epimerase / enoyl-CoA isomerase: fadB.
  trans-2-Methyl-5-isopropylhexa-2,5-dienoyl-CoA => 3-Hydroxy-2,6-dimethyl-5-methylene-heptanoyl-CoA. trans-2-Methyl-5-isopropylhexa-2,5-dienoyl-CoA + H2O <=> 3-Hydroxy-2,6-dimethyl-5-methylene-heptanoyl-CoA (R06412, EC 4.2.1.17). Catalysed by 3-hydroxyacyl-CoA dehydrogenase / enoyl-CoA hydratase / 3-hydroxybutyryl-CoA epimerase: fadJ; 3-hydroxyacyl-CoA dehydrogenase / enoyl-CoA hydratase / 3-hydroxybutyryl-CoA epimerase / enoyl-CoA isomerase: fadB.

Name of this pathway: Pinene, camphor and geraniol degradation - Colwellia sp. PAMC 20917
KEGG pathway coz00907
Class: Metabolism > Metabolism of terpenoids and polyketides
